M_xanthus_model_V5_3 (BondonMickael/M_xanthus-E_coli-Predation): Reactions with no subsystem
Organism: an organism or community that the file does not name
164 reactions and 208 genes.

reaction | equation | compartment | EC | gene rule | PMID
rxn10298_c: palmitoyl-lipoteichoic acid synthesis (n=24), linked, glucose substituted | Palmitoyllipoteichoic acid (n=24), linked, unsubstituted + 24 UDP-glucose <-> 24 H+ + Palmitoyllipoteichoic acid (n=24), linked, glucose substituted + 24 UDP | cytosol | 2.4.1.52 | MXAN_1030 | -
rxn05457_c: [Acyl-carrier-protein] acetyltransferase [c] | CoA + Myristoyl-ACP <-> ACP + Myristoyl-CoA | cytosol | - | MXAN_4771 | -
rxn05459_c: stearyl-ACP:[acyl-carrier-protein] transferase | CoA + H+ + Octodecanoyl-ACP <-> ACP + strcoa | cytosol | 2.3.1.3 | - | -
OF_BIOMASS: GramNegativeBiomass | 0.00160004 10-Formyltetrahydrofolate + 0.00160004 2-Demethylmenaquinone 8 + 0.00160004 5-Methyltetrahydrofolate + 0.00160004 ACP + 0.00160004 Fe2+ + 0.00160004 fe3 + 0.544167 Protein + 0.0320793 Peptidoglycan polymer (n subunits) + 0.191167 mRNA + 0.0248035 Stearoylcardiolipin (B. subtilis) + 0.00160004 Calomide + 0.00160004 S-Adenosyl-L-methionine + 40 ATP + 0.00160004 Ca2+ + 0.00160004 Cl- + 0.00160004 CoA + 0.00160004 Co2+ + 0.00160004 Cu2+ + 0.0121667 DNA + 0.00160004 FAD + 0.00160004 GSH + 40 H2O + 0.00160004 K+ + 0.0320793 Lauroyl-KDO2-lipid IV(A) + 0.00160004 Mg + 0.00160004 Mn2+ + 0.00160004 Menaquinone 8 + 0.00160004 NAD + 0.00160004 NADP + 0.0248035 phosphatidylethanolamine dioctadecanoyl + 0.0248035 Phosphatidylglycerol dioctadecanoyl + 0.00160004 Heme + 0.00160004 Putrescine + 0.00160004 Pyridoxal phosphate + 0.00160004 Ubiquinone-8 + 0.00160004 Riboflavin + 0.00160004 Siroheme + 0.00160004 Sulfate + 0.00160004 Spermidine + 0.00160004 Tetrahydrofolate + 0.00160004 TPP + 0.0320793 Bactoprenyl diphosphate + 0.00160004 Zn2+ -> Biomass + 0.0320793 Peptidoglycan polymer (n-1 subunits) + 40 ADP + 0.00160004 apo-ACP + 0.00160004 Cobinamide + 0.00160004 Dimethylbenzimidazole + 39.0107 H+ + 39.9984 Phosphate | cytosol | - | - | -
rxn10199_c: Peptidoglycan subunit synthesis | Peptidoglycan polymer (n-1 subunits) + Undecaprenyl-diphospho-N-acetylmuramoyl--N-acetylglucosamine-L-ala-D-glu-meso-2-6-diaminopimeloyl-D-ala-D-ala <-> Peptidoglycan polymer (n subunits) + Bactoprenyl diphosphate | cytosol | - | MXAN_2419 and MXAN_5911 and MXAN_5181 | -
rxn10203_c: myristoyl-glycerol-3-phosphate O-acyltransferase | Glycerol-3-phosphate + Myristoyl-CoA -> 1-tetradecanoyl-sn-glycerol 3-phosphate + CoA | cytosol | 2.3.1.15 | MXAN_3288 | -
rxn12008_c: rxn12008 | all-trans-Heptaprenyl diphosphate + Isopentenyldiphosphate -> H+ + Farnesylfarnesylgeraniol + PPi | cytosol | 2.5.1.- | MXAN_3678 | -
rxn10336_c: stearoyl-cardiolipin synthase | 2 Phosphatidylglycerol dioctadecanoyl <-> Stearoylcardiolipin (B. subtilis) + Glycerol | cytosol | - | MXAN_6430 | -
rxn10337_c: isoheptadecanoyl-cardiolipin synthase | 2 Diisoheptadecanoylphosphatidylglycerol <-> Isoheptadecanoylcardiolipin (B. subtilis) + Glycerol | cytosol | - | MXAN_6430 | -
rxn10338_c: anteisoheptadecanoyl-cardiolipin synthase | 2 Dianteisoheptadecanoylphosphatidylglycerol <-> Anteisoheptadecanoylcardiolipin (B. subtilis) + Glycerol | cytosol | - | MXAN_6430 | -
rxn10335_c: myristoyl-cardiolipin synthase | 2 Phosphatidylglycerol ditetradecanoyl <-> Myristoylcardiolipin (B. subtilis) + Glycerol | cytosol | - | MXAN_6430 | -
rxn10342_c: isohexadecanoyl-cardiolipin synthase | 2 Diisohexadecanoylphosphatidylglycerol <-> Isohexadecanoylcardiolipin (B. subtilis) + Glycerol | cytosol | - | MXAN_6430 | -
rxn10340_c: isopentadecanoyl-cardiolipin synthase | 2 Diisopentadecanoylphosphatidylglycerol <-> Isopentadecanoylcardiolipin (B. subtilis) + Glycerol | cytosol | - | MXAN_6430 | -
rxn10334_c: palmitoyl-cardiolipin synthase | 2 Phosphatidylglycerol dihexadecanoyl <-> Palmitoylcardiolipin (B. subtilis) + Glycerol | cytosol | - | MXAN_6430 | -
rxn10339_c: isotetradecanoyl-cardiolipin synthase | 2 Diisotetradecanoylphosphatidylglycerol <-> Isotetradecanoylcardiolipin (B. subtilis) + Glycerol | cytosol | - | MXAN_6430 | -
rxn10341_c: anteisopentadecanoyl-cardiolipin synthase | 2 Dianteisopentadecanoylphosphatidylglycerol <-> Anteisopentadecanoylcardiolipin (B. subtilis) + Glycerol | cytosol | - | MXAN_6430 | -
rxn05434_c: 6-methyl-trans-oct-2-enoyl-ACP:NAD+ oxidoreductase (A-specific) | 6-methyl-trans-oct-2-enoyl-ACP + H+ + NADH -> 6-methyl-octanoyl-ACP + NAD | cytosol | 1.3.1.0 | MXAN_6034 | -
rxn12641_c: aminopeptidase | L-alanylglycine + H2O <-> L-Alanine + Glycine | cytosol | 3.4.13.18 | (MXAN_6714 and MXAN_7084) or MXAN_4963 or MXAN_6822 or MXAN_1160 or MXAN_1160 | -
rxn12644_c: methionyl aminopeptidase [c] | ala-L-Thr-L + H2O <-> L-Alanine + L-Threonine | cytosol | - | (MXAN_6714 and MXAN_7084) or MXAN_4963 or MXAN_6822 or MXAN_1160 or MXAN_1160 | -
rxn12639_c: aminopeptidase | Ala-Gln + H2O <-> L-Alanine + L-Glutamine | cytosol | 3.4.13.18 | MXAN_4963 or MXAN_6822 | -
OF_PROTEIN: Protein synthesis | 0.759012 L-Alanine + 0.437557 L-Arginine + 0.356206 L-Asparagine + 0.356206 L-Aspartate + 35.595 ATP + 0.135058 L-Cysteine + 0.388589 L-Glutamine + 0.388589 L-Glutamate + 0.904338 Glycine + 27.685 H2O + 0.140587 L-Histidine + 0.428869 L-Isoleucine + 0.665814 L-Leucine + 0.506271 L-Lysine + 0.226677 L-Methionine + 0.274066 L-Phenylalanine + 0.326983 L-Proline + 0.318295 L-Serine + 0.374372 L-Threonine + 0.0837204 L-Tryptophan + 0.21404 L-Tyrosine + 0.624744 L-Valine -> Biomass + Protein + 35.595 ADP + 36.794 H+ + 35.595 Phosphate | cytosol | - | MXAN_3591 and MXAN_4742 and MXAN_3299 and MXAN_4460 and MXAN_3308 and MXAN_1470 and MXAN_6655 and MXAN_3295 and MXAN_2695 and MXAN_3304 and MXAN_1994 and MXAN_3303 and MXAN_3313 and MXAN_3300 and MXAN_5080 and MXAN_4773 and MXAN_2072 and MXAN_0358 and MXAN_3296 and MXAN_1462 and MXAN_3302 and MXAN_6523 and MXAN_6528 and MXAN_3101 and MXAN_3549 and MXAN_3314 and MXAN_3310 and MXAN_3100 and MXAN_2675 and MXAN_5201 and MXAN_3842 and MXAN_4684 and MXAN_1463 and MXAN_6805 and MXAN_5344 and MXAN_1464 and MXAN_3317 and MXAN_1469 and MXAN_3322 and MXAN_3370 and MXAN_2298 and MXAN_3725 and MXAN_3323 and MXAN_3075 and MXAN_3306 and MXAN_3327 and MXAN_3316 and MXAN_5802 and MXAN_6220 and MXAN_2976 and MXAN_3595 and MXAN_3069 and MXAN_4051 and MXAN_1399 and MXAN_5076 and MXAN_3325 and MXAN_3315 and MXAN_3289 and MXAN_3592 and MXAN_3311 and MXAN_3305 and MXAN_3324 and MXAN_5078 and MXAN_3593 and MXAN_3074 and MXAN_2630 and MXAN_3318 and MXAN_4731 and MXAN_3309 and MXAN_4745 and MXAN_6526 and MXAN_5079 and MXAN_3545 and MXAN_2352 and MXAN_5139 and MXAN_7512 and MXAN_1993 and MXAN_4360 and MXAN_3076 and MXAN_1941 and MXAN_3307 and MXAN_3312 and MXAN_3073 and MXAN_3594 and MXAN_3301 and MXAN_2804 | -
rxn12640_c: methionyl aminopeptidase [c] | ala-L-glu-L + H2O <-> L-Alanine + L-Glutamate | cytosol | - | (MXAN_6714 and MXAN_7084) or MXAN_4963 or MXAN_6822 or MXAN_1160 or MXAN_1160 | -
rxn12633_c: aminopeptidase | ala-L-asp-L + H2O <-> L-Alanine + L-Aspartate | cytosol | 3.4.13.18 | (MXAN_6714 and MXAN_7084) or MXAN_4963 or MXAN_6822 or MXAN_1160 or MXAN_1160 | -
rxn12642_c: aminopeptidase | Ala-His + H2O <-> L-Alanine + L-Histidine | cytosol | 3.4.13.18 | (MXAN_6714 and MXAN_7084) or MXAN_4963 or MXAN_6822 or MXAN_1160 or MXAN_1160 | -
rxn12636_c: methionyl aminopeptidase [c] | H2O + H+ + met-L-ala-L <-> L-Alanine + L-Methionine | cytosol | - | (MXAN_6714 and MXAN_7084) or MXAN_4963 or MXAN_6822 or MXAN_1160 or MXAN_1160 | -
rxn12635_c: aminopeptidase | Gly-Met + H2O <-> Glycine + L-Methionine | cytosol | 3.4.13.18 | (MXAN_6714 and MXAN_7084) or MXAN_4963 or MXAN_6822 or MXAN_1160 or MXAN_1160 | -
rxn12847_c: Gly-Try aminopeptidase | Gly-Tyr + H2O <-> Glycine + L-Tyrosine | cytosol | 3.4.11.2 | (MXAN_6714 and MXAN_7084) or MXAN_4963 or MXAN_6822 or MXAN_1160 or MXAN_1160 | -
rxn12646_c: aminopeptidase | Gly-Gln + H2O <-> L-Glutamine + Glycine | cytosol | 3.4.13.18 | (MXAN_6714 and MXAN_7084) or MXAN_4963 or MXAN_6822 or MXAN_1160 or MXAN_1160 | -
rxn05735_c: aldehyde dehydrogenase (aminoacetaldehyde, NAD) | Aminoacetaldehyde + H2O + NAD <-> Glycine + 2 H+ + NADH | cytosol | - | MXAN_0625 and MXAN_6986 and MXAN_2841 and MXAN_7391 and MXAN_5040 and MXAN_0626 and MXAN_2844 | -
rxn12845_c: Gly-Leu aminopeptidase | Gly-Leu + H2O <-> Glycine + L-Leucine | cytosol | 3.4.11.2 | (MXAN_6714 and MXAN_7084) or MXAN_4963 or MXAN_6822 or MXAN_1160 or MXAN_1160 | -
rxn12645_c: methionyl aminopeptidase [c] | gly-asn-L + H2O <-> L-Asparagine + Glycine | cytosol | - | (MXAN_6714 and MXAN_7084) or MXAN_4963 or MXAN_6822 or MXAN_1160 or MXAN_1160 | -
rxn02792_c: gamma-glutamyltranspeptidase family protein [c] | L-3-Cyanoalanine + L-Glutamate + H+ -> CO2 + gamma-Glutamyl-3-aminopropiononitrile + H2O | cytosol | 2.3.2.2 | MXAN_1383 | -
rxn00181_c: ATP:L-glutamate 1-phosphotransferase | ATP + L-Glutamate + H+ -> ADP + L-Glutamyl 1-phosphate | cytosol | 2.7.2.13 | - | -
rxn02990_c: (S)-4-Amino-5-oxopentanoate:NADP+ 5-oxidoreductase | L-Glutamyl 1-phosphate + NADPH -> L-Glutamate1-semialdehyde + NADP + Phosphate | cytosol | 1.2.1.41 | - | -
rxn05437_c: 12-methyl-trans-tetra-dec-2-enoyl-ACP:NAD+ oxidoreductase (A-specific) | 12-methyl-trans-tetra-dec-2-enoyl-ACP + H+ + NADH -> 12-methyl-tetra-decanoyl-ACP + NAD | cytosol | 1.3.1.0 | MXAN_6034 | -
rxn05401_c: 13-methyl-3-oxo-tetra-decanoyl-ACP:NADP+ oxidoreductase | 13-methyl-3-oxo-tetra-decanoyl-ACP + H+ + NADPH <-> 13-methyl-3-hydroxy-tetra-decanoyl-ACP + NADP | cytosol | 1.1.1.0 | MXAN_4770 | -
rxn05418_c: 8-methyl-3-oxo-nonanoyl-ACP:NADP+ oxidoreductase | 8-methyl-3-oxo-nonanoyl-ACP + H+ + NADPH <-> 8-methyl-3-hydroxy-nonanoyl-ACP + NADP | cytosol | 1.1.1.0 | MXAN_4770 | -
rxn10060_c: NAD kinase (dTTP) | TTP + NAD <-> dTDP + H+ + NADP | cytosol | 2.7.1.23 | MXAN_5363 and MXAN_6541 | -
rxn10307_c: palmitoyl-lipoteichoic acid synthesis (n=24), linked, N-acetylglucosamine substituted | Palmitoyllipoteichoic acid (n=24), linked, unsubstituted + 24 UDP-N-acetylglucosamine <-> Palmitoyllipoteichoic acid (n=24), linked, N-acetyl-D-glucosamine + 24 H+ + 24 UDP | cytosol | 2.7.8.- | MXAN_2319 or MXAN_1043 | -
rxn02268_c: (S)-2-methylbutanoyl-CoA:oxygen 2,3-oxidoreductase | 2 2-Methylbutyryl-CoA + O2 -> 2 Tiglyl-CoA + 2 H2O | cytosol | 1.3.99.2 | MXAN_3795 and MXAN_5921 and MXAN_3797 | -
rxn05248_c: FACOAL150(anteiso) | ATP + CoA + fa4 + H+ -> AMP + fa4coa + PPi | cytosol | 6.2.1.3 | MXAN_6374 and MXAN_3518 and MXAN_2536 and MXAN_1573 and MXAN_0225 and MXAN_7148 and MXAN_1528 and MXAN_0216 and MXAN_2959 | -
rxn10209_c: anteisopentadecanoyl-glycerol-3-phosphate O-acyltransferase | fa4coa + Glycerol-3-phosphate -> 1-anteisopentadecanoyl-sn-glycerol 3-phosphate + CoA | cytosol | 2.3.1.15 | MXAN_3288 | -
rxn10256_c: isopentadecanoyl-Diacylglycerol kinase | 1,2-Diisopentadecanoyl-sn-glycerol + ATP <-> 1,2-diisopentadecanoyl-sn-glycerol 3-phosphate + ADP | cytosol | 2.7.1.107 | MXAN_2813 | -
rxn10223_c: isopentadecanoyl-phosphatidate cytidylyltransferase | 1,2-diisopentadecanoyl-sn-glycerol 3-phosphate + CTP -> CDP-1,2-diisopentadecanoylglycerol + PPi | cytosol | 2.7.7.41 | MXAN_2556 | -
rxn10262_c: isopentadecanoyl-CDPdiacylglycerol:sn-glycerol-3-phosphate 3-phosphatidyltransferase | CDP-1,2-diisopentadecanoylglycerol + Glycerol-3-phosphate <-> Diisopentadecanoylphosphatidylglycerophosphate + CMP | cytosol | 2.7.8.5 | MXAN_4626 | -
rxn10229_c: isopentadecanoyl-CDPdiacylglycerol-serine O-phosphatidyltransferase | CDP-1,2-diisopentadecanoylglycerol + L-Serine <-> Diisopentadecanoylphosphatidylserine + CMP + 2 H+ | cytosol | 2.7.8.8 | MXAN_1437 and MXAN_2907 | -
rxn10235_c: isopentadecanoyl-phosphatidylserine decarboxylase | Diisopentadecanoylphosphatidylserine + 2 H+ -> Diisopentadecanoylphosphatidylethanolamine + CO2 | cytosol | 4.1.1.65 | MXAN_3724 | -
rxn10314_c: anteisopentadecanoyl-lipoteichoic acid synthesis (n=24), linked, N-acetylglucosamine substituted | Anteisopentadecanoyllipoteichoic acid (n=24), linked, unsubstituted + 24 UDP-N-acetylglucosamine <-> Anteisopentadecanoyllipoteichoic acid (n=24), linked, N-acetyl-D-glucosamine + 24 H+ + 24 UDP | cytosol | 2.7.8.- | MXAN_2319 or MXAN_1043 | -
rxn05435_c: 8-methyl-trans-dec-2-enoyl-ACP:NAD+ oxidoreductase (A-specific) | 8-methyl-trans-dec-2-enoyl-ACP + H+ + NADH -> 8-methyl-decanoyl-ACP + NAD | cytosol | 1.3.1.0 | MXAN_6034 | -
rxn05450_c: 14-methyl-trans-pentadec-2-enoyl-ACP:NAD+ oxidoreductase (A-specific) | 14-methyl-trans-pentadec-2-enoyl-ACP + H+ + NADH -> 14-methyl-pentadecanoyl-ACP + NAD | cytosol | 1.3.1.0 | MXAN_6034 | -
rxn05410_c: 4-methyl-3-oxo-pentanoyl-ACP:NADP+ oxidoreductase | 4-methyl-3-oxo-pentanoyl-ACP + H+ + NADPH <-> 4-methyl-3-hydroxy-pentanoyl-ACP + NADP | cytosol | 1.1.1.0 | MXAN_4770 | -
rxn05443_c: 13-methyl-trans-tetra-dec-2-enoyl-ACP:NAD+ oxidoreductase (A-specific) | 13-methyl-trans-tetra-dec-2-enoyl-ACP + H+ + NADH -> 13-methyl-tetra-decanoyl-ACP + NAD | cytosol | 1.3.1.0 | MXAN_6034 | -
rxn05422_c: 10-methyl-3-oxo-undecanoyl-ACP:NADP+ oxidoreductase | 10-methyl-3-oxo-undecanoyl-ACP + H+ + NADPH <-> 10-methyl-3-hydroxy-undecanoyl-ACP + NADP | cytosol | 1.1.1.0 | MXAN_4770 | -
rxn05385_c: 5-methyl-3-oxo-hexanoyl-ACP:NADP+ oxidoreductase | 5-methyl-3-oxo-hexanoyl-ACP + H+ + NADPH <-> 5-methyl-3-hydroxy-hexanoyl-ACP + NADP | cytosol | 1.1.1.0 | MXAN_4770 | -
rxn05386_c: 5-methyl-3-hydroxy-hexanoyl-ACP hydro-lyase | 5-methyl-3-hydroxy-hexanoyl-ACP <-> 5-methyl-trans-hex-2-enoyl-ACP + H2O | cytosol | 4.2.1.0 | MXAN_6393 and MXAN_4725 and MXAN_6397 | -
rxn05439_c: 5-methyl-trans-hex-2-enoyl-ACP:NAD+ oxidoreductase (A-specific) | 5-methyl-trans-hex-2-enoyl-ACP + H+ + NADH -> 5-methyl-hexanoyl-ACP + NAD | cytosol | 1.3.1.0 | MXAN_6034 | -
rxn06673_c: Acetyl-CoA:carbon-dioxide ligase (ADP-forming) | Acetyl-CoA + Carboxybiotin-carboxyl-carrier protein -> Holo-[carboxylase] + Malonyl-CoA | cytosol | 6.4.1.2 | MXAN_1113 and MXAN_2704 and MXAN_4039 | -
rxn05280_c: [b-ketoacyl synthetase (Iso-C16:0)] | 17 H+ + Isobutyryl-CoA + 6 Malonyl-CoA + 12 NADPH <-> 6 CO2 + 7 CoA + fa6 + 8 H2O + 12 NADP | cytosol | - | xx | -
rxn05448_c: 10-methyl-trans-undec-2-enoyl-ACP:NAD+ oxidoreductase (A-specific) | 10-methyl-trans-undec-2-enoyl-ACP + H+ + NADH -> 10-methyl-undecanoyl-ACP + NAD | cytosol | 1.3.1.0 | MXAN_6034 | -
rxn05446_c: 6-methyl-trans-hept-2-enoyl-ACP:NAD+ oxidoreductase (A-specific) | 6-methyl-trans-hept-2-enoyl-ACP + H+ + NADH -> 6-methyl-heptanoyl-ACP + NAD | cytosol | 1.3.1.0 | MXAN_6034 | -
rxn12844_c: Gly-Cys aminopeptidase | Gly-Cys + H2O -> L-Cysteine + Glycine | cytosol | 3.4.11.2 | (MXAN_6714 and MXAN_7084) or MXAN_4963 or MXAN_6822 or MXAN_1160 or MXAN_1160 | - Closed in the default model.
rxn05389_c: 7-methyl-3-oxo-octanoyl-ACP:NADP+ oxidoreductase | 7-methyl-3-oxo-octanoyl-ACP + H+ + NADPH <-> 7-methyl-3-hydroxy-octanoyl-ACP + NADP | cytosol | 1.1.1.0 | MXAN_4770 | -
rxn05390_c: 7-methyl-3-hydroxy-octanoyl-ACP hydro-lyase | 7-methyl-3-hydroxy-octanoyl-ACP <-> 7-methyl-trans-oct-2-enoyl-ACP + H2O | cytosol | 4.2.1.0 | MXAN_6393 and MXAN_4725 and MXAN_6397 | -
rxn10299_c: myristoyl-lipoteichoic acid synthesis (n=24), linked, glucose substituted | Myristoyllipoteichoic acid (n=24), linked, unsubstituted + 24 UDP-glucose <-> Myristoyllipoteichoic acid (n=24), linked, glucose substituted + 24 H+ + 24 UDP | cytosol | 2.4.1.52 | MXAN_1030 | -
rxn05251_c: FACOAL170(anteiso) | ATP + CoA + fa12 + H+ -> AMP + fa12coa + PPi | cytosol | 6.2.1.3 | MXAN_6374 and MXAN_3518 and MXAN_2536 and MXAN_1573 and MXAN_0225 and MXAN_7148 and MXAN_1528 and MXAN_0216 and MXAN_2959 | -
rxn10206_c: anteisoheptadecanoyl-glycerol-3-phosphate O-acyltransferase | fa12coa + Glycerol-3-phosphate -> 1-anteisoheptadecanoyl-sn-glycerol 3-phosphate + CoA | cytosol | 2.3.1.15 | MXAN_3288 | -
rxn05430_c: 14-methyl-3-oxo-pentadecanoyl-ACP:NADP+ oxidoreductase | 14-methyl-3-oxo-pentadecanoyl-ACP + H+ + NADPH <-> 14-methyl-3-hydroxy-pentadecanoyl-ACP + NADP | cytosol | 1.1.1.0 | MXAN_4770 | -
rxn03269_c: dTDP-6-deoxy-L-mannose:NADP+ 4-oxidoreductase | GDP-L-rhamnose + NADP <-> GDP-4-oxo-L-rhamnose + H+ + NADPH | cytosol | 1.1.1.133 | MXAN_4612 | -
rxn05364_c: 6-methyl-3-oxo-octanoyl-ACP:NADP+ oxidoreductase | 6-methyl-3-oxo-octanoyl-ACP + H+ + NADPH <-> 6-methyl-3-hydroxy-octanoyl-ACP + NADP | cytosol | 1.1.1.0 | MXAN_4770 | -
rxn05376_c: 12-methyl-3-oxo-tetra-decanoyl-ACP:NADP+ oxidoreductase | 12-methyl-3-oxo-tetra-decanoyl-ACP + H+ + NADPH <-> 12-methyl-3-hydroxy-tetra-decanoyl-ACP + NADP | cytosol | 1.1.1.0 | MXAN_4770 | -
rxn10258_c: isohexadecanoyl-Diacylglycerol kinase | 1,2-Diisohexadecanoyl-sn-glycerol + ATP -> 1,2-diisohexadecanoyl-sn-glycerol 3-phosphate + ADP | cytosol | 2.7.1.107 | MXAN_2813 | -
rxn10225_c: isohexadecanoyl-phosphatidate cytidylyltransferase | 1,2-diisohexadecanoyl-sn-glycerol 3-phosphate + CTP -> CDP-1,2-diisohexadecanoylglycerol + PPi | cytosol | 2.7.7.41 | MXAN_2556 | -
rxn10231_c: isohexadecanoyl-CDPdiacylglycerol-serine O-phosphatidyltransferase | CDP-1,2-diisohexadecanoylglycerol + L-Serine <-> Diisohexadecanoylphosphatidylserine + CMP + 2 H+ | cytosol | 2.7.8.8 | MXAN_1437 and MXAN_2907 | -
rxn10237_c: isohexadecanoyl-phosphatidylserine decarboxylase | Diisohexadecanoylphosphatidylserine + 2 H+ -> Diisohexadecanoylphosphatidylethanolamine + CO2 | cytosol | 4.1.1.65 | MXAN_3724 | -
rxn10264_c: isohexadecanoyl-CDPdiacylglycerol:sn-glycerol-3-phosphate 3-phosphatidyltransferase | CDP-1,2-diisohexadecanoylglycerol + Glycerol-3-phosphate <-> Diisohexadecanoylphosphatidylglycerophosphate + CMP | cytosol | 2.7.8.5 | MXAN_4626 | -
rxn05380_c: 14-methyl-3-oxo-hexa-decanoyl-ACP:NADP+ oxidoreductase | 14-methyl-3-oxo-hexa-decanoyl-ACP + H+ + NADPH <-> 14-methyl-3-hydroxy-hexa-decanoyl-ACP + NADP | cytosol | 1.1.1.0 | MXAN_4770 | -
rxn05381_c: 14-methyl-3-hydroxy-hexa-decanoyl-ACP hydro-lyase | 14-methyl-3-hydroxy-hexa-decanoyl-ACP <-> 14-methyl-trans-hexa-dec-2-enoyl-ACP + H2O | cytosol | 4.2.1.0 | MXAN_6393 and MXAN_4725 and MXAN_6397 | -
rxn05438_c: 14-methyl-trans-hexa-dec-2-enoyl-ACP:NAD+ oxidoreductase (A-specific) | 14-methyl-trans-hexa-dec-2-enoyl-ACP + H+ + NADH -> 14-methyl-hexa-decanoyl-ACP + NAD | cytosol | 1.3.1.0 | MXAN_6034 | -
rxn10193_c: Poly(glycerol-phosphate) alpha-glucosyltransferase | Prenol-45n teichoic acid + 45 UDP-glucose <-> Prenol-45n teichoic acid-glucose substituted + 45 H+ + 45 UDP | cytosol | 2.4.1.52 | MXAN_1030 | -
rxn00066_c: NADH:hydrogen-peroxide oxidoreductase | H2O2 + H+ + NADH -> 2 H2O + NAD | cytosol | 1.11.1.1 | MXAN_1564 | -
rxn10012_c: acyl-CoA dehydrogenase (decanoyl-CoA) | Decanoyl-CoA + NAD <-> (2E)-Decenoyl-CoA + H+ + NADH | cytosol | - | MXAN_3795 and MXAN_5921 and MXAN_3797 | -
rxn05397_c: 11-methyl-3-oxo-dodecanoyl-ACP:NADP+ oxidoreductase | 11-methyl-3-oxo-dodecanoyl-ACP + H+ + NADPH <-> 11-methyl-3-hydroxy-dodecanoyl-ACP + NADP | cytosol | 1.1.1.0 | MXAN_4770 | -
rxn05398_c: 11-methyl-3-hydroxy-dodecanoyl-ACP hydro-lyase | 11-methyl-3-hydroxy-dodecanoyl-ACP <-> 11-methyl-trans-dodec-2-enoyl-ACP + H2O | cytosol | 4.2.1.0 | MXAN_6393 and MXAN_4725 and MXAN_6397 | -
rxn05442_c: 11-methyl-trans-dodec-2-enoyl-ACP:NAD+ oxidoreductase (A-specific) | 11-methyl-trans-dodec-2-enoyl-ACP + H+ + NADH -> 11-methyl-dodecanoyl-ACP + NAD | cytosol | 1.3.1.0 | MXAN_6034 | -
rxn05405_c: 15-methyl-3-oxo-hexa-decanoyl-ACP:NADP+ oxidoreductase | 15-methyl-3-oxo-hexa-decanoyl-ACP + H+ + NADPH <-> 15-methyl-3-hydroxy-hexa-decanoyl-ACP + NADP | cytosol | 1.1.1.0 | MXAN_4770 | -
rxn05406_c: 15-methyl-3-hydroxy-hexa-decanoyl-ACP hydro-lyase | 15-methyl-3-hydroxy-hexa-decanoyl-ACP <-> 15-methyl-trans-hexa-dec-2-enoyl-ACP + H2O | cytosol | 4.2.1.0 | MXAN_6393 and MXAN_4725 and MXAN_6397 | -
rxn10253_c: isoheptadecanoyl-Diacylglycerol kinase | 1,2-Diisoheptadecanoyl-sn-glycerol + ATP <-> 1,2-diisoheptadecanoyl-sn-glycerol 3-phosphate + ADP | cytosol | 2.7.1.107 | MXAN_2813 | -
rxn10220_c: isoheptadecanoyl-phosphatidate cytidylyltransferase | 1,2-diisoheptadecanoyl-sn-glycerol 3-phosphate + CTP -> CDP-1,2-diisoheptadecanoylglycerol + PPi | cytosol | 2.7.7.41 | MXAN_2556 | -
rxn10226_c: isoheptadecanoyl-CDPdiacylglycerol-serine O-phosphatidyltransferase | CDP-1,2-diisoheptadecanoylglycerol + L-Serine <-> Diisoheptadecanoylphosphatidylserine + CMP + 2 H+ | cytosol | 2.7.8.8 | MXAN_1437 and MXAN_2907 | -
rxn10232_c: isoheptadecanoyl-phosphatidylserine decarboxylase | Diisoheptadecanoylphosphatidylserine + 2 H+ -> Diisoheptadecanoylphosphatidylethanolamine + CO2 | cytosol | 4.1.1.65 | MXAN_3724 | -
rxn10259_c: isoheptadecanoyl-CDPdiacylglycerol:sn-glycerol-3-phosphate 3-phosphatidyltransferase | CDP-1,2-diisoheptadecanoylglycerol + Glycerol-3-phosphate <-> Diisoheptadecanoylphosphatidylglycerophosphate + CMP | cytosol | 2.7.8.5 | MXAN_4626 | -
rxn10221_c: anteisoheptadecanoyl-phosphatidate cytidylyltransferase | 1,2-dianteisoheptadecanoyl-sn-glycerol 3-phosphate + CTP -> CDP-1,2-dianteisoheptadecanoylglycerol + PPi | cytosol | 2.7.7.41 | MXAN_2556 | -
rxn10227_c: anteisoheptadecanoyl-CDPdiacylglycerol-serine O-phosphatidyltransferase | CDP-1,2-dianteisoheptadecanoylglycerol + L-Serine <-> Dianteisoheptadecanoylphosphatidylserine + CMP + 2 H+ | cytosol | 2.7.8.8 | MXAN_1437 and MXAN_2907 | -
rxn10233_c: anteisoheptadecanoyl-phosphatidylserine decarboxylase | Dianteisoheptadecanoylphosphatidylserine + 2 H+ -> Dianteisoheptadecanoylphosphatidylethanolamine + CO2 | cytosol | 4.1.1.65 | MXAN_3724 | -
rxn10260_c: anteisoheptadecanoyl-CDPdiacylglycerol:sn-glycerol-3-phosphate 3-phosphatidyltransferase | CDP-1,2-dianteisoheptadecanoylglycerol + Glycerol-3-phosphate <-> Dianteisoheptadecanoylphosphatidylglycerophosphate + CMP | cytosol | 2.7.8.5 | MXAN_4626 | -
rxn05460_c: 3-Oxooctodecanoyl-ACP:malonyl-[acyl-carrier-protein] C-acyltransferase (decarboxylating) | H+ + hexadecanoyl-acp + Malonyl-acyl-carrierprotein- -> 3-Oxooctodecanoyl-ACP + ACP + CO2 | cytosol | 2.3.1.0 | (MXAN_6401 and MXAN_4768 and MXAN_6395 and MXAN_5868 and MXAN_6400 and MXAN_2476 and MXAN_6396) or (MXAN_1814 and MXAN_2097) | -
rxn05461_c: 3-Hydroxyoctodecanoyl-ACP:NADP+ oxidoreductase | 3-Oxooctodecanoyl-ACP + H+ + NADPH <-> 3-Hydroxyoctodecanoyl-ACP + NADP | cytosol | 1.1.1.0 | MXAN_4770 or MXAN_4770 | -
rxn05462_c: trans-Octodec-2-enoyl-ACP hydro-lyase | 3-Hydroxyoctodecanoyl-ACP <-> H2O + trans-Octodec-2-enoyl-ACP | cytosol | 4.2.1.0 | MXAN_6393 and MXAN_4725 and MXAN_6397 | -
rxn10313_c: isopentadecanoyl-lipoteichoic acid synthesis (n=24), linked, N-acetylglucosamine substituted | Isopentadecanoyllipoteichoic acid (n=24), linked, unsubstituted + 24 UDP-N-acetylglucosamine <-> Isopentadecanoyllipoteichoic acid (n=24), linked, N-acetyl-D-glucosamine + 24 H+ + 24 UDP | cytosol | 2.7.8.- | MXAN_2319 or MXAN_1043 | -
rxn10210_c: isohexadecanoyl-glycerol-3-phosphate O-acyltransferase | fa6coa + Glycerol-3-phosphate <-> 1-isohexadecanoyl-sn-glycerol 3-phosphate + CoA | cytosol | 2.3.1.15 | MXAN_3288 | -
rxn10257_c: anteisopentadecanoyl-Diacylglycerol kinase | 1,2-Dianteisopentadecanoyl-sn-glycerol + ATP <-> 1,2-dianteisopentadecanoyl-sn-glycerol 3-phosphate + ADP | cytosol | 2.7.1.107 | MXAN_2813 | -
rxn10224_c: anteisopentadecanoyl-phosphatidate cytidylyltransferase | 1,2-dianteisopentadecanoyl-sn-glycerol 3-phosphate + CTP -> CDP-1,2-dianteisopentadecanoylglycerol + PPi | cytosol | 2.7.7.41 | MXAN_2556 | -
rxn10230_c: anteisopentadecanoyl-CDPdiacylglycerol-serine O-phosphatidyltransferase | CDP-1,2-dianteisopentadecanoylglycerol + L-Serine <-> Dianteisopentadecanoylphosphatidylserine + CMP + 2 H+ | cytosol | 2.7.8.8 | MXAN_1437 and MXAN_2907 | -
rxn10236_c: anteisopentadecanoyl-phosphatidylserine decarboxylase | Dianteisopentadecanoylphosphatidylserine + 2 H+ -> Dianteisopentadecanoylphosphatidylethanolamine + CO2 | cytosol | 4.1.1.65 | MXAN_3724 | -
rxn10263_c: anteisopentadecanoyl-CDPdiacylglycerol:sn-glycerol-3-phosphate 3-phosphatidyltransferase | CDP-1,2-dianteisopentadecanoylglycerol + Glycerol-3-phosphate <-> Dianteisopentadecanoylphosphatidylglycerophosphate + CMP | cytosol | 2.7.8.5 | MXAN_4626 | -
rxn05393_c: 9-methyl-3-oxo-decanoyl-ACP:NADP+ oxidoreductase | 9-methyl-3-oxo-decanoyl-ACP + H+ + NADPH <-> 9-methyl-3-hydroxy-decanoyl-ACP + NADP | cytosol | 1.1.1.0 | MXAN_4770 | -
OF_DNA: DNA synthesis | 0.516638 dATP + 0.516638 dCTP + 0.516638 dGTP + 0.516638 TTP -> Biomass + DNA + 2.06655 PPi | cytosol | - | MXAN_1071 and MXAN_3841 and MXAN_0236 and MXAN_3840 and MXAN_0001 and MXAN_2801 and MXAN_1434 and MXAN_3550 and MXAN_7354 and MXAN_1876 and MXAN_5971 and MXAN_6922 and MXAN_4873 and MXAN_2800 and MXAN_5203 and MXAN_4901 and MXAN_3002 and MXAN_0264 and MXAN_1933 and MXAN_1620 and MXAN_5580 and MXAN_3982 and MXAN_5844 and MXAN_1428 and MXAN_4591 and MXAN_0766 and MXAN_1420 | -
rxn05247_c: FACOAL140(ISO) | ATP + CoA + fa1 + H+ -> AMP + fa1coa + PPi | cytosol | 6.2.1.3 | MXAN_6374 and MXAN_3518 and MXAN_2536 and MXAN_1573 and MXAN_0225 and MXAN_7148 and MXAN_1528 and MXAN_0216 and MXAN_2959 | -
rxn10207_c: isotetradecanoyl-glycerol-3-phosphate O-acyltransferase | fa1coa + Glycerol-3-phosphate -> 1-isotetradecanoyl-sn-glycerol 3-phosphate + CoA | cytosol | 2.3.1.15 | MXAN_3288 | -
rxn10303_c: isotetradecanoyl-lipoteichoic acid synthesis (n=24), linked, glucose substituted | Isotetradecanoyllipoteichoic acid (n=24), linked, unsubstituted + 24 UDP-glucose <-> Isotetradecanoyllipoteichoic acid (n=24), linked, glucose substituted + 24 H+ + 24 UDP | cytosol | 2.4.1.52 | MXAN_1030 | -
rxn09978_c: beta-glucosidase (methyl-alpha-D-glucoside) | H2O + alpha-Methyl-D-glucoside <-> D-Glucose + Methanol | cytosol | 3.2.1.21 | MXAN_6555 | -
rxn09979_c: beta-glucosidase | H2O + beta-Methylglucoside <-> D-Glucose + Methanol | cytosol | 3.2.1.21 | MXAN_6555 | -
rxn05441_c: 9-methyl-trans-dec-2-enoyl-ACP:NAD+ oxidoreductase (A-specific) | 9-methyl-trans-dec-2-enoyl-ACP + H+ + NADH -> 9-methyl-decanoyl-ACP + NAD | cytosol | 1.3.1.0 | MXAN_6034 | -
rxn04989_c: L-phenylalanine,tetrahydrobiopterin:oxygen oxidoreductase(4-hydroxylating) [c] | O2 + L-Phenylalanine + Tetrahydrobiopterin -> 4a-Hydroxytetrahydrobiopterin + L-Tyrosine | cytosol | 1.14.16.1 | MXAN_5127 | -
rxn03236_c: 4a-hydroxytetrahydrobiopterin hydro-lyase | 4a-Hydroxytetrahydrobiopterin <-> Dihydrobiopterin + H2O | cytosol | 4.2.1.96 | MXAN_6773 | -
rxn05445_c: 4-methyl-trans-pent-2-enoyl-ACP:NAD+ oxidoreductase (A-specific) | 4-methyl-trans-pent-2-enoyl-ACP + H+ + NADH -> 4-methyl-pentanoyl-ACP + NAD | cytosol | 1.3.1.0 | MXAN_6034 | -
rxn05449_c: 12-methyl-trans-tridec-2-enoyl-ACP:NAD+ oxidoreductase (A-specific) | 12-methyl-trans-tridec-2-enoyl-ACP + H+ + NADH -> 12-methyl-tridecanoyl-ACP + NAD | cytosol | 1.3.1.0 | MXAN_6034 | -
rxn07438_c: peptide-methionine:thioredoxin-disulfide S-oxidoreductase | Peptide-L-methionine + H2O + trdox <-> Peptide-L-methionine (R)-S-oxide + trdrd | cytosol | 1.8.4.12 | MXAN_6864 and MXAN_2350 | -
rxn10202_c: glycerol-3-phosphate: acyl-coa acyltransferase (16:0) [c] | Glycerol-3-phosphate + Palmitoyl-CoA -> 1-hexadecanoyl-sn-glycerol 3-phosphate + CoA | cytosol | 2.3.1.15 | MXAN_3288 | -
rxn05252_c: FACOAL170(ISO) | ATP + CoA + fa11 + H+ -> AMP + fa11coa + PPi | cytosol | 6.2.1.3 | MXAN_6374 and MXAN_3518 and MXAN_2536 and MXAN_1573 and MXAN_0225 and MXAN_7148 and MXAN_1528 and MXAN_0216 and MXAN_2959 | -
rxn10205_c: isoheptadecanoyl-glycerol-3-phosphate O-acyltransferase | fa11coa + Glycerol-3-phosphate -> 1-isoheptadecanoyl-sn-glycerol 3-phosphate + CoA | cytosol | 2.3.1.15 | MXAN_3288 | -
rxn10306_c: isohexadecanoyl-lipoteichoic acid synthesis (n=24), linked, glucose substituted | Isohexadecanoyllipoteichoic acid (n=24), linked, unsubstituted + 24 UDP-glucose <-> Isohexadecanoyllipoteichoic acid (n=24), linked, glucose substituted + 24 H+ + 24 UDP | cytosol | 2.4.1.52 | MXAN_1030 | -
rxn10309_c: stearoyl-lipoteichoic acid synthesis (n=24), linked, N-acetylglucosamine substituted | Stearoyllipoteichoic acid (n=24), linked, unsubstituted + 24 UDP-N-acetylglucosamine <-> Stearoyllipoteichoic acid (n=24), linked, N-acetyl-D-glucosamine + 24 H+ + 24 UDP | cytosol | 2.7.8.- | MXAN_2319 or MXAN_1043 | -
rxn05249_c: FACOAL150(ISO) | ATP + CoA + fa3 + H+ -> AMP + fa3coa + PPi | cytosol | 6.2.1.3 | MXAN_6374 and MXAN_3518 and MXAN_2536 and MXAN_1573 and MXAN_0225 and MXAN_7148 and MXAN_1528 and MXAN_0216 and MXAN_2959 | -
rxn10208_c: isopentadecanoyl-glycerol-3-phosphate O-acyltransferase | fa3coa + Glycerol-3-phosphate -> 1-isopentadecanoyl-sn-glycerol 3-phosphate + CoA | cytosol | 2.3.1.15 | MXAN_3288 | -
rxn10315_c: isohexadecanoyl-lipoteichoic acid synthesis (n=24), linked, N-acetylglucosamine substituted | Isohexadecanoyllipoteichoic acid (n=24), linked, unsubstituted + 24 UDP-N-acetylglucosamine <-> Isohexadecanoyllipoteichoic acid (n=24), linked, N-acetyl-D-glucosamine + 24 H+ + 24 UDP | cytosol | 2.7.8.- | MXAN_2319 or MXAN_1043 | -
rxn05447_c: 8-methyl-trans-non-2-enoyl-ACP:NAD+ oxidoreductase (A-specific) | 8-methyl-trans-non-2-enoyl-ACP + H+ + NADH -> 8-methyl-nonanoyl-ACP + NAD | cytosol | 1.3.1.0 | MXAN_6034 | -
rxn05740_c: 1,4-alpha-glucan-branching enzyme [c] | Glycogen + Phosphate <-> Glucose-1-phosphate + glycogen(n-1) | cytosol | - | MXAN_5831 | -
OF_RNA: mRNA synthesis | 0.524496 ATP + 0.400378 CTP + 0.644609 GTP + 0.524496 H+ + 0.432409 UTP -> Biomass + mRNA + 2.00189 PPi | cytosol | - | MXAN_3499 and MXAN_3326 and MXAN_3078 and MXAN_5204 and MXAN_3077 and MXAN_3762 and MXAN_2066 and MXAN_4584 and MXAN_7511 | -
rxn10013_c: acyl-CoA dehydrogenase (dodecanoyl-CoA) | H+ + NADH + (2E)-Dodecenoyl-CoA -> Lauroyl-CoA + NAD | cytosol | - | MXAN_3795 and MXAN_5921 and MXAN_3797 | -
rxn05368_c: 8-methyl-3-oxo-decanoyl-ACP:NADP+ oxidoreductase | 8-methyl-3-oxo-decanoyl-ACP + H+ + NADPH <-> 8-methyl-3-hydroxy-decanoyl-ACP + NADP | cytosol | 1.1.1.0 | MXAN_4770 | -
rxn05360_c: 4-methyl-3-oxo-hexanoyl-ACP:NADP+ oxidoreductase | 4-methyl-3-oxo-hexanoyl-ACP + H+ + NADPH <-> 4-methyl-3-hydroxy-hexanoyl-ACP + NADP | cytosol | 1.1.1.0 | MXAN_4770 | -
rxn05361_c: 4-methyl-3-hydroxy-hexanoyl-ACP hydro-lyase | 4-methyl-3-hydroxy-hexanoyl-ACP <-> 4-methyl-trans-hex-2-enoyl-ACP + H2O | cytosol | 4.2.1.0 | MXAN_6393 and MXAN_4725 and MXAN_6397 | -
rxn05433_c: 4-methyl-trans-hex-2-enoyl-ACP:NAD+ oxidoreductase (A-specific) | 4-methyl-trans-hex-2-enoyl-ACP + H+ + NADH -> 4-methyl-hexanoyl-ACP + NAD | cytosol | 1.3.1.0 | MXAN_6034 | -
rxn10300_c: stearoyl-lipoteichoic acid synthesis (n=24), linked, glucose substituted | Stearoyllipoteichoic acid (n=24), linked, unsubstituted + 24 UDP-glucose <-> Stearoyllipoteichoic acid (n=24), linked, glucose substituted + 24 H+ + 24 UDP | cytosol | 2.4.1.52 | MXAN_1030 | -
rxn10308_c: myristoyl-lipoteichoic acid synthesis (n=24), linked, N-acetylglucosamine substituted | Myristoyllipoteichoic acid (n=24), linked, unsubstituted + 24 UDP-N-acetylglucosamine <-> Myristoyllipoteichoic acid (n=24), linked, N-acetyl-D-glucosamine + 24 H+ + 24 UDP | cytosol | 2.7.8.- | MXAN_2319 or MXAN_1043 | -
rxn06526_c: protein-dithiol:NADP+ oxidoreductase [c] | Protein dithiol + NADP <-> Protein disulfide + H+ + NADPH | cytosol | 1.8.1.8 | MXAN_0289 and MXAN_4999 | -
rxn00950_c: Cystathionine L-homocysteine-lyase (deaminating) | Cystathionine + H2O -> Homocysteine + NH3 + Pyruvate | cytosol | 4.4.1.8 | MXAN_0969 | -
rxn00460_c: UTP:pyruvate 2-O-phosphotransferase [c] | Pyruvate + UTP -> H+ + Phosphoenolpyruvate + UDP | cytosol | 2.7.1.40 | MXAN_3514 and MXAN_6299 | -
rxn00411_c: CTP:pyruvate 2-O-phosphotransferase [c] | CTP + Pyruvate -> CDP + H+ + Phosphoenolpyruvate | cytosol | 2.7.1.40 | MXAN_3514 and MXAN_6299 | -
rxn10255_c: isotetradecanoyl-Diacylglycerol kinase | 1,2-Diisotetradecanoyl-sn-glycerol + ATP <-> 1,2-diisotetradecanoyl-sn-glycerol 3-phosphate + ADP | cytosol | 2.7.1.107 | MXAN_2813 | -
rxn10222_c: isotetradecanoyl-phosphatidate cytidylyltransferase | 1,2-diisotetradecanoyl-sn-glycerol 3-phosphate + CTP -> CDP-1,2-diisotetradecanoylglycerol + PPi | cytosol | 2.7.7.41 | MXAN_2556 | -
rxn10228_c: isotetradecanoyl-CDPdiacylglycerol-serine O-phosphatidyltransferase | CDP-1,2-diisotetradecanoylglycerol + L-Serine <-> Diisotetradecanoylphosphatidylserine + CMP + 2 H+ | cytosol | 2.7.8.8 | MXAN_1437 and MXAN_2907 | -
rxn10234_c: isotetradecanoyl-phosphatidylserine decarboxylase | Diisotetradecanoylphosphatidylserine + 2 H+ -> Diisotetradecanoylphosphatidylethanolamine + CO2 | cytosol | 4.1.1.65 | MXAN_3724 | -
rxn10261_c: isotetradecanoyl-CDPdiacylglycerol:sn-glycerol-3-phosphate 3-phosphatidyltransferase | CDP-1,2-diisotetradecanoylglycerol + Glycerol-3-phosphate <-> Diisotetradecanoylphosphatidylglycerophosphate + CMP | cytosol | 2.7.8.5 | MXAN_4626 | -
rxn05372_c: 10-methyl-3-oxo-dodecanoyl-ACP:NADP+ oxidoreductase | 10-methyl-3-oxo-dodecanoyl-ACP + H+ + NADPH <-> 10-methyl-3-hydroxy-dodecanoyl-ACP + NADP | cytosol | 1.1.1.0 | MXAN_4770 | -
rxn05373_c: 10-methyl-3-hydroxy-dodecanoyl-ACP hydro-lyase | 10-methyl-3-hydroxy-dodecanoyl-ACP <-> 10-methyl-trans-dodec-2-enoyl-ACP + H2O | cytosol | 4.2.1.0 | MXAN_6393 and MXAN_4725 and MXAN_6397 | -
rxn05436_c: 10-methyl-trans-dodec-2-enoyl-ACP:NAD+ oxidoreductase (A-specific) | 10-methyl-trans-dodec-2-enoyl-ACP + H+ + NADH -> 10-methyl-dodecanoyl-ACP + NAD | cytosol | 1.3.1.0 | MXAN_6034 | -
rxn10312_c: isotetradecanoyl-lipoteichoic acid synthesis (n=24), linked, N-acetylglucosamine substituted | Isotetradecanoyllipoteichoic acid (n=24), linked, unsubstituted + 24 UDP-N-acetylglucosamine <-> Isotetradecanoyllipoteichoic acid (n=24), linked, N-acetyl-D-glucosamine + 24 H+ + 24 UDP | cytosol | 2.7.8.- | MXAN_2319 or MXAN_1043 | -
rxn11663_c: 4-(phosphonooxy)threonine:NAD oxidoreductase | NAD + 4-(Phosphonooxy)-threonine -> 3-Amino-2-oxopropyl phosphate + CO2 + NADH | cytosol | 1.1.1.262 | MXAN_0467 | -
rxn14159_c: Ferredoxin:NADP+ oxidoreductase | 2 Oxidizedferredoxin + NADPH -> 2 Reducedferredoxin + H+ + NADP | cytosol | 1.18.1.2 | MXAN_5449 | -
rxn13741_c: proline oxidase | L-Proline + Ubiquinone-8 -> 1-Pyrroline-5-carboxylate + H+ + Ubiquinol-8 | cytosol | 1.5.1.2 | MXAN_7405 | -
rxn16596_c: reduced coenzyme F420:NADP+ oxidoreductase | Reduced coenzyme F420 + NADP <-> Coenzyme F420 + H+ + NADPH | cytosol | 1.5.1.40 | MXAN_2180 and MXAN_2154 | -
rxn14061_c: trans,trans,cis-geranylgeranyl-diphosphate:isopentenyl-diphosphategeranylgeranylcistransferase | H+ + Isopentenyldiphosphate + trans,trans,cis-Geranylgeranyl diphosphate -> ditrans,dicis-Pentaprenyl diphosphate + PPi | cytosol | 2.5.1.-, 2.5.1.31 | MXAN_2555 | -
rxn14333_c: ditrans,dicis-pentaprenyl-diphosphate:isopentenyl-diphosphatepentaprenylcistransferase | ditrans,dicis-Pentaprenyl diphosphate + Isopentenyldiphosphate -> ditrans,tricis-Hexaprenyl diphosphate + H+ + PPi | cytosol | 2.5.1.-, 2.5.1.31 | MXAN_2555 | -
rxn14334_c: ditrans,tricis-hexaprenyl-diphosphate:isopentenyl-diphosphatehexaprenylcistransferase | ditrans,tricis-Hexaprenyl diphosphate + Isopentenyldiphosphate -> ditrans,tetracis-Heptaprenyl diphosphate + H+ + PPi | cytosol | 2.5.1.-, 2.5.1.31 | MXAN_2555 | -
rxn14040_c: ditrans,tetracis-heptaprenyl-diphosphate:isopentenyl-diphosphateheptaprenylcistransferase | ditrans,tetracis-Heptaprenyl diphosphate + Isopentenyldiphosphate -> ditrans,pentacis-Octaprenyl diphosphate + H+ + PPi | cytosol | 2.5.1.-, 2.5.1.31 | MXAN_2555 | -
rxn14011_c: ditrans,pentacis-octaprenyl-diphosphate:isopentenyl-diphosphateoctaprenylcistransferase | ditrans,pentacis-Octaprenyl diphosphate + Isopentenyldiphosphate -> ditrans,hexacis-Nonaprenyl diphosphate + H+ + PPi | cytosol | 2.5.1.-, 2.5.1.31 | MXAN_2555 | -
rxn13957_c: ditrans,hexacis-nonaprenyl-diphosphate:isopentenyl-diphosphatenonaprenylcistransferase | ditrans,hexacis-Nonaprenyl diphosphate + Isopentenyldiphosphate -> all trans Decaprenyl diphosphate + 3 H+ + PPi | cytosol | 2.5.1.-, 2.5.1.31 | MXAN_2555 | -
rxn05030_c: di-trans,poly-cis-decaprenyl-diphosphate:isopentenyl-diphosphate undecaprenylcistransferase [c] | all trans Decaprenyl diphosphate + Isopentenyldiphosphate -> H+ + PPi + Bactoprenyl diphosphate | cytosol | 2.5.1.-, 2.5.1.31 | MXAN_2555 | -
rxn19704_c: Flavodoxin--NADP(+) reductase [c] | Reduced-flavodoxins + H+ + NADP <-> Oxidized-flavodoxins + NADPH | cytosol | 1.18.1.2, 1.19.1.1 | MXAN_7205 and MXAN_5449 | -
rxn01923_c: 2-Methylpropanoyl-CoA:oxygen 2,3-oxidoreductase | O2 + 2 Isobutyryl-CoA + 2 H2O <-> 2 Methacrylyl-CoA | cytosol | 1.3.99.2 | (MXAN_2379 and MXAN_3048 and MAXN_5895 and MAXN_5921) or MXAN_3739 | -
rxn30548_c: 3-hydroxyacyl-CoA dehydrogenase | NAD + 3-Hydroxyisobutyrate <-> NADH + H+ + 3-Oxo-2-methylpropanoate | cytosol | 1.1.1.35 | xx | -
rxn09888_c: cytosine 5-methyltransferase | S-Adenosyl-L-methionine + Cytosine <-> S-Adenosyl-homocysteine + H+ + 5-Methylcytosine | cytosol | 2.1.1.37 | xx | -